AGORA2 Propionibacterium freudenreichii subsp shermanii CIRM BIA1: Glycine, serine, alanine, and threonine metabolism
Organism: Propionibacterium freudenreichii subsp shermanii CIRM BIA1
16 reactions and 12 genes.
Reactions are grouped by the subsystem they have in other AGORA2 strains.

reaction | equation | compartment | EC | gene rule | PMID
L-2-amino-3-oxobutanoate decarboxylation (spontaneous) | L-2-amino-3-oxobutanoic acid + H+ → ammonioacetone + CO2 | cytoplasm | 1.1.1.381 | - | -
aminopropanol dehydrogenase | ammonioacetone + H+ + NADH → 1-Aminopropan-2-ol + NAD+ | cytoplasm | 1.1.1.75 | - | -
aspartate kinase, irreversible | L-aspartate + ATP → 4-Phospho-L-aspartate + ADP | cytoplasm | - | 754252.3.392.peg | -
aspartate-semialdehyde dehydrogenase | L-Aspartate 4-semialdehyde + NADP+ + phosphate ⇌ 4-Phospho-L-aspartate + H+ + NADPH | cytoplasm | 1.2.1.11 | 754252.3.1926_2.peg | -
homoserine dehydrogenase (NADH) | L-homoserine + NAD+ ⇌ L-Aspartate 4-semialdehyde + H+ + NADH | cytoplasm | 1.1.1.3 | 754252.3.1023.peg | -
homoserine dehydrogenase (NADPH) | L-homoserine + NADP+ ⇌ L-Aspartate 4-semialdehyde + H+ + NADPH | cytoplasm | 1.1.1.3 | 754252.3.1023.peg | -
homoserine kinase | ATP + L-homoserine → ADP + H+ + O-phosphonato-L-homoserine(2-) | cytoplasm | 2.7.1.39 | - | -
Threonine Synthase | H2O + O-phosphonato-L-homoserine(2-) → phosphate + L-threonine | cytoplasm | 4.2.3.1 | 754252.3.827.peg | -
L-Threonine Deaminase | L-threonine → 2-Oxobutanoate + Ammonium | cytoplasm | 4.3.1.19 | 754252.3.379_3.peg | -
3-Phospho-D-glycerateNAD+ 2-oxidoreductase | 3-Phospho-D-glycerate + NAD+ ⇌ 3-phosphonatooxypyruvate(3-) + H+ + NADH | cytoplasm | 1.1.1.95 | - | -
Phosphoserine Transaminase | 3-phosphonatooxypyruvate(3-) + L-glutamate → 2-Oxoglutarate + O-Phospho-L-serine | cytoplasm | 2.6.1.52 | 754252.3.1755_2.peg | -
Phosphoserine Phosphatase (L-Serine) | H2O + O-Phospho-L-serine → phosphate + L-serine | cytoplasm | 3.1.3.3 | 754252.3.1024_4.peg | -
Glycine Hydroxymethyltransferase, Reversible | L-serine + 5,6,7,8-Tetrahydrofolate ⇌ Glycine + H2O + 5,10-Methylenetetrahydrofolate | cytoplasm | 2.1.2.1 | 754252.3.1795.peg | -
glycine-cleavage complex | Glycine + H+ + Lipoylprotein → S-Aminomethyldihydrolipoylprotein + CO2 | cytoplasm | 1.4.4.2 | g.3231.peg.958 | -
glycine cleavage complex | S-Aminomethyldihydrolipoylprotein + 5,6,7,8-Tetrahydrofolate → Dihydrolipolprotein + 5,10-Methylenetetrahydrofolate + Ammonium | cytoplasm | 2.1.2.10 | g.3231.peg.784 and g.3231.peg.795 | -
glycine-cleavage complex | Dihydrolipolprotein + NAD+ → H+ + Lipoylprotein + NADH | cytoplasm | 1.8.1.4 | g.3231.peg.735 or (g.3231.peg.784 and unknown genes or (g.3231.peg.784 and g.3231.peg.958) | -

Genes: 754252.3.1926_2.peg, 754252.3.392.peg, g.3231.peg.958, g.3231.peg.784, g.3231.peg.795, g.3231.peg.735, 754252.3.1795.peg, 754252.3.1023.peg, 754252.3.1755_2.peg, 754252.3.1024_4.peg, 754252.3.379_3.peg, 754252.3.827.peg